AGORA2 Paenisporosarcina sp HGH0030: Phenylalanine metabolism
Organism: Paenisporosarcina sp HGH0030
12 reactions and 11 genes.
Reactions are grouped by the subsystem they have in other AGORA2 strains.

- D-Erythrose 4-phosphate + H2O + Phosphoenolpyruvate => 2-Dehydro-3-deoxy-D-arabino-heptonate 7-phosphate + phosphate in the cytoplasm. 3-deoxy-D-arabino-heptulosonate 7-phosphate synthetase (EC 4.1.2.15), encoded by unknown genes and HMPREF1210_RS00375. MetaNetX MNXR1486.
- 2-Dehydro-3-deoxy-D-arabino-heptonate 7-phosphate => 3-Dehydroquinate + phosphate in the cytoplasm. 3-dehydroquinate synthase (EC 4.2.3.4), encoded by HMPREF1210_RS04440. MetaNetX MNXR1594.
- 3-Dehydroquinate => 3-Dehydroshikimate + H2O in the cytoplasm. 3-dehydroquinate dehydratase, irreversible (EC 4.2.1.10), encoded by HMPREF1210_RS02180. MetaNetX MNXR55233.
- 3-Dehydroshikimate + H+ + NADPH <=> NADP+ + Shikimate in the cytoplasm. shikimate dehydrogenase (EC 1.1.1.25), encoded by HMPREF1210_RS01700. MetaNetX MNXR55917.
- ATP + Shikimate => ADP + H+ + Shikimate 5-phosphate in the cytoplasm. shikimate kinase (EC 2.7.1.71), encoded by HMPREF1210_RS02135. MetaNetX MNXR4842.
- Phosphoenolpyruvate + Shikimate 5-phosphate <=> 5-O-(1-Carboxyvinyl)-3-phosphoshikimate + phosphate in the cytoplasm. 3-phosphoshikimate 1-carboxyvinyltransferase (EC 2.5.1.19), encoded by HMPREF1210_RS04420. MetaNetX MNXR4464.
- 5-O-(1-Carboxyvinyl)-3-phosphoshikimate => chorismate + phosphate in the cytoplasm. chorismate synthase (EC 4.2.3.5), encoded by HMPREF1210_RS04445. MetaNetX MNXR1160.
- chorismate => Prephenate in the cytoplasm. chorismate mutase (EC 5.4.99.5), encoded by HMPREF1210_RS04435. MetaNetX MNXR1159.
- L-Arogenate + Oxaloacetate <=> L-aspartate + Prephenate in the cytoplasm. L-arogenate:2-oxoglutarate aminotransferase (EC 2.6.1.57), encoded by HMPREF1210_RS04430. MetaNetX MNXR8691.
- H+ + Prephenate => CO2 + H2O + keto-phenylpyruvate in the cytoplasm. prephenate dehydratase (EC 4.2.1.51), encoded by HMPREF1210_RS01420. MetaNetX MNXR4404.
- 2-Oxoglutarate + L-phenylalanine <=> L-glutamate + keto-phenylpyruvate in the cytoplasm. Phenylalanine Transaminase (EC 2.6.1.1, 2.6.1.42, 2.6.1.5, 2.6.1.57, 2.6.1.58, 2.6.1.9), encoded by HMPREF1210_RS04430 and HMPREF1210_RS04430. Rhea 25155; KEGG R00694; MetaNetX MNXR102631.
- H2O + NAD+ + phenylacetaldehyde => 2 H+ + NADH + phenylacetate in the cytoplasm. Phenylacetaldehyde:NAD+ Oxidoreductase Phenylalanine Metabolism Styrene Degradation (EC 1.2.1.5), encoded by HMPREF1210_RS03750. MetaNetX MNXR652.

Genes: HMPREF1210_RS04435, HMPREF1210_RS04445, HMPREF1210_RS00375, HMPREF1210_RS04440, HMPREF1210_RS02180, HMPREF1210_RS04430, HMPREF1210_RS01420, HMPREF1210_RS04420, HMPREF1210_RS01700, HMPREF1210_RS02135, HMPREF1210_RS03750